Lactobacillus plantarum strain 1 (Tjmoutinho/Lactobacillus): Terpenoid backbone biosynthesis
Organism: Lactiplantibacillus plantarum
9 reactions and 13 genes.
The model file names no subsystems; reactions are grouped by the subsystem or pathway that their identifiers have in BiGG, VMH, KEGG or MetaCyc, so a group may be only a fragment of its pathway.

- ATP + Mevalonic acid ⇌ ADP + H+ + 5-phosphomevalonate in the cytosol. ATP:(R)-mevalonate 5-phosphotransferase (EC 2.7.1.36), encoded by 1590_._240_._peg_._2811 or (1590_._240_._peg_._162 or 1590_._240_._peg_._1954 or 1590_._240_._peg_._2031).
- ATP + H+ + 5-phosphomevalonate ⇌ ADP + 5-diphosphomevalonate in the cytosol. ATP:(R)-5-phosphomevalonate phosphotransferase (EC 2.7.4.2), encoded by 1590_._240_._peg_._2809.
- ATP + 5-diphosphomevalonate → ADP + Phosphate + CO2 + Isopentenyldiphosphate in the cytosol. ATP:(R)-5-diphosphomevalonate carboxy-lyase (adding ATP; isopentenyl-diphosphate-forming) (EC 4.1.1.33), encoded by 1590_._240_._peg_._2810.
- Isopentenyldiphosphate + Farnesyldiphosphate → PPi + H+ + Geranylgeranyl diphosphate in the cytosol. trans,trans-Farnesyl-diphosphate:isopentenyl-diphosphate farnesyltranstransferase (EC 2.5.1.29), encoded by (1590_._240_._peg_._1578 or 1590_._240_._peg_._2875) or 1590_._240_._peg_._1579.
- Isopentenyldiphosphate ⇌ DMAPP in the cytosol. Isopentenyl-diphosphate delta3-delta2-isomerase (EC 5.3.3.2), encoded by 1590_._240_._peg_._2808.
- Isopentenyldiphosphate + DMAPP → PPi + H+ + Geranyldiphosphate in the cytosol. Dimethylallyl-diphosphate:isopentenyl-diphosphate (EC 2.5.1.1), encoded by 1590_._240_._peg_._947.
- Isopentenyldiphosphate + Geranyldiphosphate → PPi + H+ + Farnesyldiphosphate in the cytosol. Geranyl-diphosphate:isopentenyl-diphosphate geranyltrans-transferase (EC 2.5.1.10), encoded by 1590_._240_._peg_._947 or 1590_._240_._peg_._947.
- 8 Isopentenyldiphosphate + Farnesyldiphosphate ⇌ 8 PPi + 8 H+ + Bactoprenyl diphosphate in the cytosol. Undecaprenyl diphosphate synthase (EC 2.5.1.31), encoded by 1590_._240_._peg_._1800.
- 2 NAD + CoA + Mevalonic acid ⇌ 2 NADH + 2 H+ + HMG-CoA in the cytosol. (R)-Mevalonate:NAD+ oxidoreductase (CoA-acetylating) (EC 1.1.1.88), encoded by 1590_._240_._peg_._402.